Pyruvate metabolism in Gilliamella apicola
Subsystem of KBase model GCF_000599985.1, a genome-scale metabolic model of Gilliamella apicola. It holds 9 reactions and 13 genes.
The model file names no subsystems; reactions are grouped by the subsystem or pathway that their identifiers have in BiGG, VMH, KEGG or MetaCyc, so a group may be only a fragment of its pathway.

reaction | equation | compartment | EC | gene rule | PMID
phosphate:oxaloacetate carboxy-lyase (adding phosphate;phosphoenolpyruvate-forming) | Phosphate + Oxaloacetate + H+ <-> H2O + CO2 + Phosphoenolpyruvate | cytosol | 4.1.1.31 | ppc [GAPWK_RS11955] | -
(S)-Lactate:ferricytochrome-c 2-oxidoreductase | 2 Cytochrome c3+ + L-Lactate <-> Pyruvate + 2 H+ + 2 Cytochrome c2+ | cytosol | 1.1.2.3 | GAPWK_RS09630 | -
(R)-Lactate:ferricytochrome-c 2-oxidoreductase | 2 Cytochrome c3+ + D-Lactate <-> Pyruvate + 2 H+ + 2 Cytochrome c2+ | cytosol | 1.1.2.4 | dld [GAPWK_RS04160] and GAPWK_RS03505 | -
(R)-Lactate:NAD+ oxidoreductase | NAD + D-Lactate <-> NADH + Pyruvate + H+ | cytosol | 1.1.1.28 | dld [GAPWK_RS04160] and GAPWK_RS03505 | -
Acetyl-CoA:formate C-acetyltransferase | Acetyl-CoA + Formate <-> CoA + Pyruvate | cytosol | 2.3.1.54 | (grcA [GAPWK_RS00340] and GAPWK_RS03170 and pflB [GAPWK_RS02675]) or (GAPWK_RS03165 and pflA [GAPWK_RS02680]) | -
Acetyl phosphate phosphohydrolase | H2O + Acetylphosphate -> Phosphate + Acetate + H+ | cytosol | 3.6.1.7 | yccX [GAPWK_RS02785] | -
(S)-Malate:NADP+ oxidoreductase(oxaloacetate-decarboxylating) | NADP + L-Malate -> NADPH + CO2 + Pyruvate | cytosol | 1.1.1.40 | GAPWK_RS02575 | -
(R)-S-Lactoylglutathione hydrolase | H2O + (R)-S-Lactoylglutathione -> GSH + H+ + D-Lactate | cytosol | 3.1.2.6 | gloB [GAPWK_RS07375] | -
(R)-S-Lactoylglutathione methylglyoxal-lyase (isomerizing) | (R)-S-Lactoylglutathione <-> GSH + 2-Oxopropanal | cytosol | 4.4.1.5 | gloA [GAPWK_RS09135] | -

Genes: dld, GAPWK_RS03505, ppc, GAPWK_RS09630, yccX, GAPWK_RS02575, gloB, grcA, GAPWK_RS03170, pflB, GAPWK_RS03165, pflA, gloA